A KEGG organism pathway
Organism: Escherichia coli O104:H4 2011C-3493 (EAEC) (Prokaryotes > Bacteria > Enterobacteria > Escherichia)
The steps and any description are KEGG's general ones. This genome's genes are matched to them by orthology.

Genes
* tolC (O3K_03770): outer membrane channel protein [K12340]
* O3K_05205: type III secretion protein EprI [K03221]
* O3K_04115: general secretion pathway protein D [K02453]
* O3K_04110: putative type II secretion protein GspC [K02452]
* O3K_04125: General secretion pathway protein F [K02455]
* O3K_04130: putative general secretion pathway protein G precursor [K02456]
* O3K_04135: general secretion pathway protein H [K02457]
* O3K_04140: putative type II secretion protein [K02458]
* O3K_04145: general secretion pathway protein J [K02459]
* O3K_04150: type II secretion protein (GspK-like) [K02460]
* O3K_04155: GspL-like protein [K02461]
* O3K_04160: putative general secretion pathway protein YghD [K02462]
* O3K_04120: general secretion pathway protein E [K02454; EC 7.4.2.8]
* O3K_25702: type IV prepilin cluster, ATP-binding protein [K02454; EC 7.4.2.8]
* O3K_25682: PilU prepilin peptidase [K02464; EC 3.4.23.43, 2.1.1.-]
* secD (O3K_19475): preprotein translocase subunit SecD [K03072]
* secF (O3K_19470): preprotein translocase subunit SecF [K03074]
* secE (O3K_23955): preprotein translocase subunit SecE [K03073]
* secG (O3K_03065): preprotein translocase subunit SecG [K03075]
* secY (O3K_02500): preprotein translocase subunit SecY [K03076]
* yajC (O3K_19480): preprotein translocase subunit YajC [K03210]
* O3K_25320: membrane protein insertase [K03217]
* O3K_21065: preprotein translocase subunit SecA [K03070; EC 7.4.2.8]
* O3K_21070: SecA regulator SecM [K13301]
* O3K_01735: signal recognition particle-docking protein FtsY [K03110]
* O3K_00780: preprotein translocase subunit SecB [K03071]
* O3K_06380: signal recognition particle protein [K03106; EC 3.6.5.4]
* tatA (O3K_24675): twin arginine translocase protein A [K03116]
* O3K_24670: sec-independent translocase [K03117]
* O3K_24665: twin-arginine protein translocation system subunit TatC [K03118]
* tatE (O3K_18460): twin arginine translocase protein E [K03425]
* O3K_20400: hypothetical protein [K11904]
* O3K_18770: Rhs element Vgr protein [K11904]
* O3K_13210: VgrG protein, Function unknown [K11904]
* O3K_04390: hypothetical protein [K11904]
* O3K_20405: hypothetical protein [K11903]
* O3K_20450: putative lipoprotein [K11906]
* O3K_04430: hypothetical protein [K11891]
* O3K_20480: IcmF-like protein [K11891]
* O3K_04425: hypothetical protein [K11892]
* O3K_20460: putative membrane protein Aec26 [K11892]
* O3K_04435: hypothetical protein [K11907]
* O3K_20465: ATP-dependent Clp proteinase Aec27 ATP-binding chain, with chaperone activity [K11907]

Name of this pathway: Bacterial secretion system - Escherichia coli O104:H4 2011C-3493 (EAEC)
KEGG pathway esl03070
Class: Environmental Information Processing > Membrane transport
